A KEGG organism pathway
Organism: Saccharolobus islandicus L.S.2.15 (Prokaryotes > Archaea > Thermoproteota > Saccharolobus)
The steps and any description are KEGG's general ones. This genome's genes are matched to them by orthology.

## Genes
  LS215_1969: 26S proteasome subunit P45 family [K03420]
  LS215_1498: Proteasome endopeptidase complex [K03432; EC 3.4.25.1]
  LS215_1472: Proteasome, beta-type subunit, conserved site [K03433; EC 3.4.25.1]
  LS215_1963: Proteasome, beta-type subunit, conserved site [K03433; EC 3.4.25.1]

Name of this pathway: Proteasome - Saccharolobus islandicus L.S.2.15
KEGG pathway sis03050
Class: Genetic Information Processing > Folding, sorting and degradation

The proteasome is a protein-destroying apparatus involved in many essential cellular functions, such as regulation of cell cycle, cell differentiation, signal transduction pathways, antigen processing for appropriate immune responses, stress signaling, inflammatory responses, and apoptosis. It is capable of degrading a variety of cellular proteins in a rapid and timely fashion and most substrate proteins are modified by ubiquitin before their degradation by the proteasome. The proteasome is a large protein complex consisting of a proteolytic core called the 20S particle and ancillary factors that regulate its activity in various ways. The most common form is the 26S proteasome containing one 20S core particle and two 19S regulatory particles that enable the proteasome to degrade ubiquitinated proteins by an ATP-dependent mechanism. Another form is the immunoproteasome containing two 11S regulatory particles, PA28 alpha and PA28 beta, which are induced by interferon gamma under the conditions of intensified immune response. Other regulatory particles include PA28 gamma and PA200. Although PA28 gamma also belongs to a family of activators of the 20S proteasome, it is localized within the nucleus and forms a homoheptamer. PA28 gamma has been implicated in the regulation of cell cycle progression and apoptosis. PA200 has been identified as a large nuclear protein that stimulates proteasomal hydrolysis of peptides.
